EMBL GEMs Bacteroides vulgatus ATCC 8482: Valine, leucine, and isoleucine metabolism
Organism: Bacteroides vulgatus ATCC 8482
15 reactions and 12 genes.
The model file names no subsystems; reactions are grouped by the subsystem or pathway that their identifiers have in BiGG, VMH, KEGG or MetaCyc, so a group may be only a fragment of its pathway.

- H+ + 2 Pyruvate → (S)-2-Acetolactate + CO2 in the cytosol. Acetolactate synthase (EC 2.2.1.6), encoded by ilvB or (BVU_RS11460 and ilvB) or (ilvN and ilvB).
- (R)-2,3-Dihydroxy-3-methylbutanoate + NADP+ ⇌ (S)-2-Acetolactate + H+ + NADPH in the cytosol. Ketol-acid reductoisomerase (2,3-dihydroxy-3-methylbutanoate) (EC 1.1.1.86), no gene assigned.
- (R)-2,3-Dihydroxy-3-methylbutanoate → 3-Methyl-2-oxobutanoate + H2O in the cytosol. Dihydroxy-acid dehydratase (2,3-dihydroxy-3-methylbutanoate) (EC 4.2.1.9), encoded by ilvD.
- 3-Methyl-2-oxobutanoate + Acetyl-CoA + H2O → 3-Carboxy-3-hydroxy-4-methylpentanoate + CoA + H+ in the cytosol. 2-isopropylmalate synthase (EC 2.3.3.13), encoded by BVU_RS10160 or WP_085930142.1.
- 2-Isopropylmaleate + H2O ⇌ 3-Carboxy-3-hydroxy-4-methylpentanoate in the cytosol. 2-isopropylmalate hydratase (EC 4.2.1.33), encoded by leuC or (leuC and leuD).
- 2-Oxoglutarate + L-Valine ⇌ 3-Methyl-2-oxobutanoate + L-Glutamate in the cytosol. Valine transaminase (EC 2.6.1.6), encoded by BVU_RS01360.
- 2-Oxoglutarate + L-Isoleucine ⇌ (S)-3-Methyl-2-oxopentanoate + L-Glutamate in the cytosol. Isoleucine transaminase (EC 2.6.1.42), encoded by BVU_RS01360.
- 2-Oxoglutarate + L-Leucine ⇌ 4-Methyl-2-oxopentanoate + L-Glutamate in the cytosol. Leucine transaminase (EC 2.6.1.67), encoded by BVU_RS01360.
- 3-Carboxy-2-hydroxy-4-methylpentanoate + NAD+ → 3-Carboxy-4-methyl-2-oxopentanoate + H+ + NADH in the cytosol. 3-isopropylmalate dehydrogenase (EC 1.1.1.85), encoded by leuB.
- 3-Carboxy-4-methyl-2-oxopentanoate + H+ → 4-Methyl-2-oxopentanoate + CO2 in the cytosol. 2-Oxo-4-methyl-3-carboxypentanoate decarboxylation (EC 1.1.1.85), encoded by leuB (can also be spontaneous).
- 3-Carboxy-2-hydroxy-4-methylpentanoate ⇌ 2-Isopropylmaleate + H2O in the cytosol. 3-isopropylmalate dehydratase (EC 4.2.1.33), encoded by leuC or (leuC and leuD).
- L-Threonine → 2-Oxobutanoate + Ammonium in the cytosol. L-threonine deaminase (EC 4.3.1.19), encoded by ilvA or BVU_RS12305.
- 2-Oxobutanoate + H+ + Pyruvate → (S)-2-Aceto-2-hydroxybutanoate + CO2 in the cytosol. 2-aceto-2-hydroxybutanoate synthase (EC 2.2.1.6), encoded by (BVU_RS11460 and ilvB) or (ilvN and ilvB).
- (S)-2-Aceto-2-hydroxybutanoate + H+ + NADPH ⇌ (R)-2,3-Dihydroxy-3-methylpentanoate + NADP+ in the cytosol. Ketol-acid reductoisomerase (2-Acetolactate) (EC 1.1.1.86), no gene assigned.
- (R)-2,3-Dihydroxy-3-methylpentanoate → (S)-3-Methyl-2-oxopentanoate + H2O in the cytosol. Dihydroxy-acid dehydratase (2,3-dihydroxy-3-methylpentanoate) (EC 4.2.1.9), encoded by ilvD.

Genes: BVU_RS11460, ilvB, ilvN, ilvD, BVU_RS01360, leuB, leuC, leuD, BVU_RS10160, WP_085930142.1, ilvA, BVU_RS12305